Alanine, aspartate and glutamate metabolism in Psychromonas ingrahamii (strain 37)
Subsystem of Path2Models BMID000000141909, a genome-scale metabolic model of Psychromonas ingrahamii (strain 37). It holds 31 reactions and 58 genes.
The model assigns no subsystems; reactions are grouped by the KEGG pathway of their KEGG reaction, so a group may be only a fragment of its pathway. Arrows are two-way because the pipeline did not curate directions.

reaction | equation | compartment | EC | gene rule | PMID
5-phosphoribosylamine:diphosphate phospho-alpha-D-ribosyltransferase (glutamate-amidating) | H2O + L-glutamine zwitterion + 5-phosphoribosyl diphosphate <=> diphosphate(3-) + 5-phosphonato-D-ribosylaminium(1-) + L-glutamate | intracellular | 2.4.2.14 | Ping_1965 or MetaCyc_GJBJ_3310_MONOMER or MetaCyc_GJBJ_2050_MONOMER | -
hydrogen-carbonate:L-glutamine amido-ligase (ADP-forming, carbamate-phosphorylating) | H2O + 2 ATP + L-glutamine zwitterion + bicarbonate <=> 2 H(+) + carbamoyl phosphate(2-) + 2 ADP + L-glutamate + phosphate | intracellular | 6.3.5.5 | Ping_0896 or Ping_0897 or MetaCyc_GJBJ_944_MONOMER or MetaCyc_GJBJ_2942_MONOMER or MetaCyc_GJBJ_945_MONOMER | -
carbamoyl-phosphate:L-aspartate carbamoyltransferase | H(+) + N-carbamoyl-L-aspartate(2-) + phosphate <=> carbamoyl phosphate(2-) + L-aspartate(1-) | intracellular | 2.1.3.2 | Ping_3294 or Ping_3295 or MetaCyc_GJBJ_3406_MONOMER or MetaCyc_GJBJ_3407_MONOMER | -
IMP:L-aspartate ligase (GDP-forming) | H(+) + IMP(2-) + L-aspartate(1-) + GTP <=> 2 H(+) + GDP(2-) + N(6)-(1,2-dicarboxylatoethyl)-AMP(4-) + phosphate | intracellular | 6.3.4.4 | Ping_3234 or MetaCyc_GJBJ_3343_MONOMER | -
N6-(1,2-dicarboxyethyl)AMP AMP-lyase (fumarate-forming) | AMP + fumarate(2-) <=> N(6)-(1,2-dicarboxylatoethyl)-AMP(4-) | intracellular | 4.3.2.2 | Ping_0961 or MetaCyc_GJBJ_1024_MONOMER | -
L-aspartate:L-glutamine amido-ligase (AMP-forming) | H2O + ATP + L-glutamine zwitterion + L-aspartate(1-) <=> H(+) + diphosphate(3-) + AMP + L-asparagine zwitterion + L-glutamate | intracellular | 6.3.5.4 | Ping_1104 or Ping_2657 or Ping_3394 or Ping_1007 or Ping_1008 or MetaCyc_GJBJ_1168_MONOMER or MetaCyc_GJBJ_2759_MONOMER | -
L-Asparagine amidohydrolase | NH4(+) + L-aspartate(1-) <=> L-asparagine zwitterion + H2O | intracellular | 3.5.1.1, 3.5.1.38, 3.5.5.4 | Ping_3394 or Ping_1104 or Ping_2657 or MetaCyc_GJBJ_3513_MONOMER | -
L-aspartate:ammonia ligase (AMP-forming) | H(+) + diphosphate(3-) + AMP + L-asparagine zwitterion <=> NH4(+) + ATP + L-aspartate(1-) | intracellular | 6.3.1.1, 6.3.5.4 | Ping_1104 or Ping_2657 or Ping_3394 or MetaCyc_GJBJ_1168_MONOMER or MetaCyc_GJBJ_2759_MONOMER | -
aspartate racemase | D-aspartate(1-) <=> L-aspartate(1-) | intracellular | 5.1.1.13 | Ping_2098 or MetaCyc_GJBJ_2184_MONOMER | -
L-Aspartic acid:oxygen oxidoreductase (deaminating) | H2O + dioxygen + L-aspartate(1-) <=> NH4(+) + hydrogen peroxide + oxaloacetate | intracellular | 1.4.3.15, 1.4.3.16, 1.4.3.2 | Ping_0064 | -
L-Alanine:NAD+ oxidoreductase (deaminating) | H2O + L-alanine zwitterion + NAD(+) <=> H(+) + NADH(2-) + NH4(+) + pyruvate | intracellular | 1.4.1.1 | Ping_3605 or Ping_1475 or MetaCyc_GJBJ_3727_MONOMER | -
Succinate-semialdehyde:NAD+ oxidoreductase | 2 H(+) + NADH(2-) + succinate(2-) <=> 4-oxobutanoate + H2O + NAD(+) | intracellular | 1.2.1.16, 1.2.1.24 | Ping_1888 or Ping_2783 | -
L-glutamate:NAD+ oxidoreductase (transaminating) | H(+) + NADH(2-) + 2-oxoglutarate + L-glutamine zwitterion <=> NAD(+) + 2 L-glutamate | intracellular | 1.4.1.14 | Ping_1007 or Ping_1008 or Ping_0851 or Ping_1104 or Ping_2657 | -
L-Alanine:2-oxoglutarate aminotransferase | pyruvate + L-glutamate <=> 2-oxoglutarate + L-alanine zwitterion | intracellular | 2.6.1.2 | Ping_1475 or Ping_3605 or MetaCyc_GJBJ_1551_MONOMER | -
L-Glutamate:NADP+ oxidoreductase (transaminating) | H(+) + 2-oxoglutarate + L-glutamine zwitterion + NADPH <=> NADP(+) + 2 L-glutamate | intracellular | 1.4.1.13 | Ping_1007 or Ping_1008 or Ping_0851 or Ping_1104 or Ping_2657 or MetaCyc_GJBJ_1071_MONOMER | -
L-glutamate:NAD+ oxidoreductase (deaminating) | H2O + NAD(+) + L-glutamate <=> H(+) + NADH(2-) + NH4(+) + 2-oxoglutarate | intracellular | 1.4.1.2, 1.4.1.3, 1.4.1.4 | Ping_0851 or Ping_1007 or Ping_1008 or MetaCyc_GJBJ_898_MONOMER | -
4-aminobutanoate:2-oxoglutarate aminotransferase | 4-oxobutanoate + L-glutamate <=> 4-aminobutanoate + 2-oxoglutarate | intracellular | 2.6.1.19 | Ping_1889 or Ping_2748 or MetaCyc_GJBJ_2850_MONOMER | -
4-aminobutyrate transaminase (pyruvate dependent) | 4-oxobutanoate + L-alanine zwitterion <=> 4-aminobutanoate + pyruvate | intracellular | 2.6.1.-, 2.6.1.96 | Ping_1889 or Ping_2748 | -
L-Alanine:glyoxylate aminotransferase | pyruvate + glycine <=> L-alanine zwitterion + glyoxylate | intracellular | 2.6.1.44 | Ping_1475 or Ping_3605 | -
L-alanine:oxaloacetate aminotransferase | pyruvate + L-aspartate(1-) <=> L-alanine zwitterion + oxaloacetate | intracellular | 2.6.1.12 | Ping_1475 or Ping_3605 | -
L-Aspartate:2-oxoglutarate aminotransferase | oxaloacetate + L-glutamate <=> 2-oxoglutarate + L-aspartate(1-) | intracellular | 2.6.1.1 | Ping_1475 or MetaCyc_GJBJ_1551_MONOMER | -
L-Glutamate:NADP+ oxidoreductase (deaminating) | H2O + NADP(+) + L-glutamate <=> H(+) + NH4(+) + 2-oxoglutarate + NADPH | intracellular | 1.4.1.13, 1.4.1.2, 1.4.1.3, 1.4.1.4 | Ping_0851 or Ping_1007 or Ping_1008 or MetaCyc_GJBJ_1071_MONOMER | -
L-Glutamate:ammonia ligase (ADP-forming) | H(+) + L-glutamine zwitterion + ADP + phosphate <=> NH4(+) + ATP + L-glutamate | intracellular | 6.3.1.2 | Ping_3484 or Ping_3485 or MetaCyc_GJBJ_3607_MONOMER or MetaCyc_GJBJ_3606_MONOMER | -
(S)-1-pyrroline-5-carboxylate:NAD+ oxidoreductase | 2 H2O + (S)-1-pyrroline-5-carboxylate + NAD(+) <=> H(+) + NADH(2-) + L-glutamate | intracellular | 1.5.1.-, 1.5.1.12 | Ping_0300 or Ping_1543 | -
(S)-1-pyrroline-5-carboxylate:NADP+ oxidoreductase | 2 H2O + (S)-1-pyrroline-5-carboxylate + NADP(+) <=> H(+) + NADPH + L-glutamate | intracellular | 1.5.1.12 | Ping_0300 or Ping_1543 or MetaCyc_GJBJ_319_MONOMER or MetaCyc_GJBJ_1619_MONOMER | -
L-glutamine:D-fructose-6-phosphate isomerase (deaminating) | L-glutamine zwitterion + beta-D-fructofuranose 6-phosphate(2-) <=> 2-ammonio-2-deoxy-D-glucopyranose 6-phosphate(1-) + L-glutamate | intracellular | 2.6.1.16 | Ping_0085 or Ping_0490 or Ping_1406 or MetaCyc_GJBJ_94_MONOMER | -
L-Glutamine amidohydrolase | H2O + L-glutamine zwitterion <=> NH4(+) + L-glutamate | intracellular | 1.4.1.13, 1.4.7.1, 3.5.1.2, 3.5.1.38, 4.3.3.6, 6.3.5.4, 6.3.5.5 | Ping_3484 or Ping_3485 or MetaCyc_GJBJ_944_MONOMER or MetaCyc_GJBJ_1168_MONOMER or MetaCyc_GJBJ_2759_MONOMER or MetaCyc_GJBJ_2942_MONOMER or MetaCyc_GJBJ_945_MONOMER or MetaCyc_GJBJ_1070_MONOMER or MetaCyc_GJBJ_1071_MONOMER | -
Carbon-dioxide:ammonia ligase (ADP-forming,carbamate-phosphorylating) | 3 H(+) + carbamoyl phosphate(2-) + 2 ADP + phosphate <=> CO(2) + NH4(+) + H2O + 2 ATP | intracellular | 6.3.4.16 | MetaCyc_GJBJ_944_MONOMER | -
L-Citrulline:L-aspartate ligase (AMP-forming) | H(+) + diphosphate(3-) + AMP + (N(omega)-L-arginino)succinate(1-) <=> L-citrulline zwitterion + ATP + L-aspartate(1-) | intracellular | 6.3.4.5 | Ping_0231 or MetaCyc_GJBJ_243_MONOMER | -
Succinate-semialdehyde:NADP+ oxidoreductase | 2 H(+) + succinate(2-) + NADPH <=> 4-oxobutanoate + H2O + NADP(+) | intracellular | 1.2.1.16, 1.2.1.79 | Ping_1888 or Ping_2783 or MetaCyc_GJBJ_1973_MONOMER or MetaCyc_GJBJ_2888_MONOMER | -
2-(Nomega-L-arginino)succinate arginine-lyase (fumarate-forming) | L-argininium(1+) + fumarate(2-) <=> (N(omega)-L-arginino)succinate(1-) | intracellular | 4.3.2.1 | Ping_0232 or MetaCyc_GJBJ_244_MONOMER | -